Pentose phosphate pathway in Campylobacter coli 1098
Subsystem of AGORA2 Campylobacter coli 1098, a genome-scale metabolic model of Campylobacter coli 1098, version 2.01. It holds 8 reactions and 11 genes.

1. Sedoheptulose 1,7-bisphosphate D-glyceraldehyde-3-phosphate-lyase, EC 4.1.2.13
   Sedoheptulose 1,7-bisphosphate ⇌ Dihydroxyacetone phosphate + D-Erythrose 4-phosphate  (cytosol)
   Genes: CCO23_RS03130

2. Transaldolase, EC 2.2.1.2
   Glyceraldehyde 3-phosphate + Sedoheptulose 7-phosphate ⇌ D-Erythrose 4-phosphate + D-Fructose 6-phosphate  (cytosol)
   Genes: 887291.3.1149_41.peg

3. Transketolase, EC 2.2.1.1
   D-Erythrose 4-phosphate + D-xylulose 5-phosphate(2-) ⇌ D-Fructose 6-phosphate + Glyceraldehyde 3-phosphate  (cytosol)
   Genes: 887291.3.1640_42.peg

4. D-xylulose-5-phosphate:thiamin diphosphate glycolaldehydetransferase
   proton + Thiamine diphosphate + D-xylulose 5-phosphate(2-) ⇌ alpha,beta-Dihydroxyethyl-ThDP + Glyceraldehyde 3-phosphate  (cytosol)
   Genes: WP_002783198.1

5. Transketolase, EC 2.2.1.1
   alpha-D-Ribose 5-phosphate + D-xylulose 5-phosphate(2-) ⇌ Glyceraldehyde 3-phosphate + Sedoheptulose 7-phosphate  (cytosol)
   Genes: 887291.3.1640_42.peg

6. Phosphoribosylpyrophosphate Synthetase, EC 2.7.6.1
   ATP + alpha-D-Ribose 5-phosphate ⇌ AMP + proton + 5-Phospho-alpha-D-ribose 1-diphosphate  (cytosol)
   Genes: CCO23_RS07340 or FOC43_RS02890

7. Ribose-5-Phosphate Isomerase, EC 5.3.1.6
   alpha-D-Ribose 5-phosphate ⇌ D-ribulose 5-phosphate(2-)  (cytosol)
   Genes: 887291.3.327_40.peg

8. Ribulose 5-Phosphate 3-Epimerase, EC 5.1.3.1
   D-ribulose 5-phosphate(2-) ⇌ D-xylulose 5-phosphate(2-)  (cytosol)
   Genes: (CCO23_RS06725 or rpe) or (WP_002799455.1 or CCO23_RS03210)

Genes: CCO23_RS03130, CCO23_RS07340, FOC43_RS02890, CCO23_RS06725, rpe, WP_002799455.1, CCO23_RS03210, 887291.3.327_40.peg, 887291.3.1149_41.peg, WP_002783198.1, 887291.3.1640_42.peg